Limonene and pinene degradation in Shouchella clausii
Subsystem of 79880.20 (emmamglass/ProbioticsAndWomensHealth), a genome-scale metabolic model of Shouchella clausii. It holds 9 reactions and 11 genes.
The model file names no subsystems; reactions are grouped by the subsystem or pathway that their identifiers have in BiGG, VMH, KEGG or MetaCyc, so a group may be only a fragment of its pathway.
Gene identifiers with a prefix, such as sphm:G432_04655, appear to be sequence matches in KEGG and can belong to other species.

reaction | equation | compartment | EC | gene rule | PMID
limonene,NADPH:oxygen oxidoreductase | (+)-Limonene + NADPH + O2 + H+ => Limonene oxide + H2O + NADP | cytosol | 1.14.13.107 | sphm:G432_04655 or sphj:BSL82_10485 or ahm:TL08_15815 or mid:MIP_03607 | -
(S)-limonene,NADH:oxygen oxidoreductase | Limonene + NADH + O2 + H+ => (4S)-Limonene-1,2-epoxide + H2O + NAD | cytosol | 1.14.13.107 | sphm:G432_04655 or sphj:BSL82_10485 or ahm:TL08_15815 or mid:MIP_03607 | -
Limonene 1,2-Monooxygenase | NADH + O2 + H+ + (+)-Limonene => H2O + NAD + Limonene oxide | cytosol | 1.14.13.107 | sphm:G432_04655 or sphj:BSL82_10485 or ahm:TL08_15815 or mid:MIP_03607 | -
(S)-limonene,NADPH:oxygen oxidoreductase | NADPH + O2 + H+ + Limonene => H2O + NADP + (4S)-Limonene-1,2-epoxide | cytosol | 1.14.13.107 | sphm:G432_04655 or sphj:BSL82_10485 or ahm:TL08_15815 or mid:MIP_03607 | -
Perillyl-alcohol:NAD+ oxidoreductase | Perillyl alcohol + NAD <=> Perillaldehyde + NADH + H+ | cytosol | 1.1.1.144 | ag:AAC25032 | -
Aldehyde:NAD+ oxidoreductase | Perillaldehyde + H2O + NAD <=> Perillic acid + NADH + 2 H+ | cytosol | 1.2.1.3 | bcl:ABC1279 or bcl:ABC0047 | -
4-isopropenyl-7-methyloxepan-2-one lactonohydrolase | (4S,7R)-4-Isopropenyl-7-methyl-2-oxo-oxepanone + H2O => (3S)-6-Hydroxy-3-isopropenyl-heptanoate + H+ | cytosol | 3.1.1.83 | lmoi:VV02_16325 or mgk:FSB76_22210 or mesp:C1M53_07290 | -
cis-2-Methyl-5-isopropylhexa-2,5-dienoyl-CoA hydro-lyase | cis-2-Methyl-5-isopropylhexa-2,5-dienoyl-CoA + H2O <=> 3-Hydroxy-2,6-dimethyl-5-methylene-heptanoyl-CoA | cytosol | 4.2.1.17 | bae:BATR1942_02830 | -
trans-2-Methyl-5-isopropylhexa-2,5-dienoyl-CoA hydro-lyase | trans-2-Methyl-5-isopropylhexa-2,5-dienoyl-CoA + H2O <=> 3-Hydroxy-2,6-dimethyl-5-methylene-heptanoyl-CoA | cytosol | 4.2.1.17 | bae:BATR1942_02830 | -

Genes: sphm:G432_04655, sphj:BSL82_10485, ahm:TL08_15815, mid:MIP_03607, bcl:ABC1279, bcl:ABC0047, ag:AAC25032, lmoi:VV02_16325, mgk:FSB76_22210, mesp:C1M53_07290, bae:BATR1942_02830